One subsystem of 997_or_mb1_mdr_rdr_dp_mb2_lib_bz_fix (JorgeAEP/JorgeEspejel_MasterThesis), a genome-scale metabolic model of an organism or community that the file does not name: 17 reactions and 27 genes.
The model file names no subsystems; reactions are grouped by the subsystem or pathway that their identifiers have in BiGG, VMH, KEGG or MetaCyc, so a group may be only a fragment of its pathway.

- Acetyl-CoA + L-Homoserine -> O Acetyl L homoserine + CoA in the cytosol. Homoserine O trans acetylase (EC 2.3.1.31), encoded by HOBPFJ_01791 or (HOBPFJ_03441 and HOBPFJ_03442). Rhea 13701, 13702; KEGG R01776; MetaNetX MNXR100736.
- O Acetyl L homoserine + Methanethiol -> Acetate + H+ + L-Methionine in the cytosol. O acetylhomoserine  thiol  lyase (EC 2.5.1.49), encoded by HOBPFJ_01641. Rhea 10048, 10049; KEGG R00651; MetaNetX MNXR95634.
- O Acetyl L homoserine + L-Cysteine <-> Acetate + L-Cystathionine + H+ in the cytosol. Metb1 (rev) (EC 2.5.1.48), no gene assigned. Rhea 30931, 30932; KEGG R03217; MetaNetX MNXR95637.
- L-Cystathionine + H2O -> 2-Oxobutanoate + L-Cysteine + Ammonium in the cytosol. Cystathionine g lyase (EC 4.4.1.1), encoded by HOBPFJ_01243. Rhea 14005, 14006; KEGG R01001; MetaNetX MNXR97012.
- L-Cystathionine + H2O -> L-Homocysteine + Ammonium + Pyruvate in the cytosol. Cystathionine b-lyase (EC 4.4.1.8), encoded by HOBPFJ_00435 or HOBPFJ_00800. Rhea 13965, 13966; KEGG R01286; MetaNetX MNXR96469.
- S-Adenosyl-L-homocysteine + H2O <-> Adenosine + L-Homocysteine in the cytosol. Adenosylhomocysteinase (EC 3.3.1.1), encoded by HOBPFJ_03393. Rhea 21708, 21709; KEGG R00192; MetaNetX MNXR95492.
- L-Homocysteine + L-Serine -> L-Cystathionine + H2O in the cytosol. Cystathionine beta synthase (EC 4.2.1.22), encoded by HOBPFJ_01242 or HOBPFJ_03742. Rhea 10112, 10113; KEGG R01290; MetaNetX MNXR97019.
- S-Adenosyl-L-methionine + L-Homocysteine -> S-Adenosyl-L-homocysteine + H+ + L-Methionine in the cytosol. Homocysteine S-methyltransferase (EC 2.1.1.10), encoded by HOBPFJ_03742 or HOBPFJ_04733. Rhea 21820, 21821; KEGG R00650; MetaNetX MNXR100577.
- S-Adenosyl-L-homocysteine + H2O -> Adenine + S-Ribosyl-L-homocysteine in the cytosol. S-adenosylhomocysteine nucleosidase (EC 3.2.2.9), no gene assigned. Rhea 17805, 17806; KEGG R00194; MetaNetX MNXR95625.
- ATP + H2O + L-Methionine -> S-Adenosyl-L-methionine + Phosphate + Diphosphate in the cytosol. Methionine adenosyltransferase (EC 2.5.1.6), encoded by HOBPFJ_03382 or HOBPFJ_05417. Rhea 21080, 21081; KEGG R00177; MetaNetX MNXR101407.
- Hydrogen peroxide + L-Methionine -> H2O + L-Methionine Sulfoxide in the cytosol. Methionine oxidation (spontaneous), spontaneous (no gene). MetaNetX MNXR101479.
- L-Methionine Sulfoxide + Reduced thioredoxin -> H2O + L-Methionine + Oxidized thioredoxin in the cytosol. L-methionine-S-oxide reductase (EC 1.8.4.13, 1.8.4.14), encoded by HOBPFJ_00423 or HOBPFJ_00497 or HOBPFJ_01945 or HOBPFJ_02042 or (HOBPFJ_03124 and HOBPFJ_04260) or (HOBPFJ_03124 and HOBPFJ_05496) or (HOBPFJ_03567 and HOBPFJ_04260) or (HOBPFJ_03567 and HOBPFJ_05496) or (HOBPFJ_04242 and HOBPFJ_04260) or (HOBPFJ_04242 and HOBPFJ_05496). KEGG R02025; MetaNetX MNXR101484.
- Hydrogen peroxide + L-Methionine -> H2O + L-methionine-R-sulfoxide in the cytosol. Methionine oxidation 2 (spontaneous), spontaneous (no gene). MetaNetX MNXR138590.
- L-methionine-R-sulfoxide + Reduced thioredoxin -> H2O + L-Methionine + Oxidized thioredoxin in the cytosol. L-methionine-R-sulfoxide reductase (EC 1.8.4.14), encoded by HOBPFJ_00423 or HOBPFJ_00497 or HOBPFJ_05491 or (HOBPFJ_00423 and HOBPFJ_05491) or (HOBPFJ_00497 and HOBPFJ_05491) or (HOBPFJ_02042 and HOBPFJ_05491) or (HOBPFJ_03124 and HOBPFJ_04260) or (HOBPFJ_03124 and HOBPFJ_05496) or (HOBPFJ_03567 and HOBPFJ_04260) or (HOBPFJ_03567 and HOBPFJ_05496) or (HOBPFJ_04242 and HOBPFJ_04260) or (HOBPFJ_04242 and HOBPFJ_05496). KEGG R07608; MetaNetX MNXR138594.
- 5-Methyltetrahydrofolate + L-Homocysteine -> H+ + L-Methionine + 5,6,7,8-Tetrahydrofolate in the cytosol. Methionine synthase (EC 2.1.1.13), encoded by HOBPFJ_00571 or HOBPFJ_00676. Rhea 11172, 11173; KEGG R00946; MetaNetX MNXR101481.
- Hydrogen sulfide + O-Succinyl-L-homoserine <-> H+ + L-Homocysteine + Succinate in the cytosol. O-succinylhomoserine lyase (H2S) (EC 2.5.1.-, 2.5.1.48), encoded by HOBPFJ_04258. Rhea 27826, 27827; KEGG R01288; MetaNetX MNXR104382.
- O Acetyl L homoserine + Hydrogen sulfide -> Acetate + H+ + L-Homocysteine in the cytosol. O acetylhomoserine  thiol  lyase (EC 2.5.1.49), encoded by HOBPFJ_01847 or HOBPFJ_04258. Rhea 27822, 27823; KEGG R01287; MetaNetX MNXR95631.

Subsystem: Methionine Metabolism